One subsystem of Vibrio_vulnificus_YJ016_SEED_model (yw595/SEED), a genome-scale metabolic model of Vibrio vulnificus YJ016: 6 reactions and 11 genes.

reaction | equation | compartment | EC | gene rule | PMID
Oxaloacetate carboxy-lyase | Oxaloacetate + H+ => CO2 + Pyruvate | cytosol | 4.1.1.3 | peg.2866 and peg.2867 and peg.2868 | -
ATP:pyruvate O2-phosphotransferase | ATP + Pyruvate <=> ADP + Phosphoenolpyruvate | cytosol | 2.7.1.40 | (peg.1357) or (peg.5133) or (peg.5171) | -
ATP:pyruvate,water phosphotransferase | H2O + ATP + Pyruvate => Phosphate + AMP + Phosphoenolpyruvate + H+ | cytosol | 2.7.9.2 | peg.5104 | -
(S)-Malate:NADP+ oxidoreductase(oxaloacetate-decarboxylating) | NAD + L-Malate => NADH + CO2 + Pyruvate | cytosol | 1.1.1.39 | (peg.1532) or (peg.2310) | -
(S)-Malate:NADP+ oxidoreductase(oxaloacetate-decarboxylating) | NADP + L-Malate => NADPH + CO2 + Pyruvate | cytosol | 1.1.1.39 | peg.3076 | -
ATP:oxaloacetate carboxy-lyase (transphosphorylating) | ATP + Oxaloacetate + H+ => ADP + CO2 + Phosphoenolpyruvate | cytosol | 4.1.1.49 | peg.275 | -

Genes: peg.2866, peg.2867, peg.2868, peg.1532, peg.2310, peg.3076, peg.1357, peg.5133, peg.5171, peg.275, peg.5104

Subsystem: Pyruvate metabolism I: anaplerotic reactions, PEP